Vitamin B6 metabolism in Holdemanella biformis (metagenomic species pangenome msp_0648)
Subsystem of Gut microbiome atlas model msp_0648, a genome-scale metabolic model of Holdemanella biformis (metagenomic species pangenome msp_0648). It holds 5 reactions.
The model file names no subsystems; reactions are grouped by the subsystem or pathway that their identifiers have in BiGG, VMH, KEGG or MetaCyc, so a group may be only a fragment of its pathway.

reaction | equation | compartment | EC | gene rule | PMID
rxn00124: ATP:pyridoxal 5'-phosphotransferase | ATP + Pyridoxal → ADP + Pyridoxal phosphate | cytosol | 2.7.1.35 | - | -
rxn01396: ATP:pyridoxal 5'-phosphotransferase | ATP + Pyridoxol → ADP + Pyridoxine phosphate | cytosol | 2.7.1.35 | - | -
rxn01807: ATP:pyridoxal 5'-phosphotransferase | ATP + PM → ADP + Pyridoxamine phosphate | cytosol | 2.7.1.35 | - | -
rxn03445: O-Phospho-4-hydroxy-L-threonine:2-oxoglutarate aminotransferase | 2-Oxoglutarate + 4-(Phosphonooxy)-threonine ⇌ L-Glutamate + 2-Oxo-3-hydroxy-4-phosphobutanoate | cytosol | 2.6.1.52 | - | -
rxn03446: O-Phospho-4-hydroxy-L-threonine phospho-lyase (adding water) | H2O + 4-(Phosphonooxy)-threonine → Phosphate + H+ + 4-Hydroxy-L-threonine | cytosol | 4.2.3.1 | - | -